Organism: Homo sapiens
Category: Metabolite Pathway / Metabolic

## Description
A triglyceride (TG, triacylglycerol, TAG, or triacylglyceride) is an ester derived from glycerol and three fatty acids. Triglycerides are the main constituents of body fat in humans and other animals, as well as vegetable fat. They are also present in the blood to enable the bidirectional transference of adipose fat and blood glucose from the liver, and are a major component of human skin oils. (Wikipedia) De novo biosynthesis of triglycerides is also known as the phosphatidic acid pathway, and it is mainly associated with the liver and adipose tissue. All membrane-localized enzymes are coloured dark green in the image. First, dihydroxyacetone phosphate (or glycerone phosphate) from glycolysis is used by the cytosolic enzyme glycerol-3-phosphate dehydrogenase [NAD(+)] to synthesize sn-glycerol 3-phosphate. Second, the mitochondrial outer membrane enzyme glycerol-3-phosphate acyltransferase esterifies an acyl-group to the sn-1 position of sn-glycerol 3-phosphate to form 1-acyl-sn-glycerol 3-phosphate (lysophosphatidic acid or LPA). The next three steps are localized to the endoplasmic reticulum membrane. The enzyme 1-acyl-sn-glycerol-3-phosphate acyltransferase converts LPA into phosphatidic acid (1,2-diacyl-sn-glycerol 3-phosphate) by esterifying an acyl-group to the sn-2 position of the glycerol backbone. Next, magnesium-dependent phosphatidate phosphatase catalyzes the conversion of phosphatidic acid into diacylglycerol. Last, the enzyme diacylglycerol O-acyltransferase synthesizes triacylglycerol from diacylglycerol and a fatty acyl-CoA.

## Reactions
1. NADH + Dihydroxyacetone phosphate + Hydrogen Ion => NAD + Glycerol 3-phosphate; catalysed by Glycerol-3-phosphate dehydrogenase [NAD(+)], cytoplasmic (GPD1)
2. Eicosanoyl-CoA + Glycerol 3-phosphate => Coenzyme A + LPA(20:0/0:0); catalysed by Glycerol-3-phosphate acyltransferase 1, mitochondrial (GPAM)
3. LPA(20:0/0:0) + Isodocosanoyl-CoA => Coenzyme A + PA(20:0/i-22:0); catalysed by 1-acyl-sn-glycerol-3-phosphate acyltransferase alpha (AGPAT1)
4. Water + PA(20:0/i-22:0) => DG(20:0/i-22:0/0:0) + Phosphate; catalysed by Phosphatidate phosphatase LPIN1 (LPIN1)
5. DG(20:0/i-22:0/0:0) + Isododecanoyl-CoA => Coenzyme A + TG(20:0/i-22:0/i-12:0); catalysed by Diacylglycerol O-acyltransferase 1 (DGAT1)

## Linked pathways
Glycolysis via Dihydroxyacetone phosphate

## Proteins
Glycerol-3-phosphate acyltransferase 1, mitochondrial (GPAM, Q9HCL2); Glycerol-3-phosphate dehydrogenase [NAD(+)], cytoplasmic (GPD1, P21695); 1-acyl-sn-glycerol-3-phosphate acyltransferase alpha (AGPAT1, Q99943); Diacylglycerol O-acyltransferase 1 (DGAT1, O75907); Phosphatidate phosphatase LPIN1 (LPIN1, Q14693)

## Metabolites
Coenzyme A; DG(20:0/i-22:0/0:0); Dihydroxyacetone phosphate; Eicosanoyl-CoA; Glycerol 3-phosphate; Hydrogen Ion; Isodocosanoyl-CoA; Isododecanoyl-CoA; LPA(20:0/0:0); NAD; NADH; PA(20:0/i-22:0); Phosphate; TG(20:0/i-22:0/i-12:0); Water

## References
PMID 18238778, PMID 21873652, PMID 16214399, PMID 8944226, PMID 24549054, PMID 7772607, PMID 14702039, PMID 17974005

Pathway: De Novo Triacylglycerol Biosynthesis TG(20:0/i-22:0/i-12:0) (SMP0034377, PW035279)